One subsystem of AGORA2 Campylobacter jejuni subsp jejuni 53161, a genome-scale metabolic model of Campylobacter jejuni subsp jejuni 53161, version 2.01: 3 reactions and 2 genes.

reaction | equation | compartment | EC | gene rule | PMID
Dimethylallyltranstransferase | Dimethylallyl diphosphate + Isopentenyl diphosphate → Geranyl diphosphate + Diphosphate | cytosol | 2.5.1.1 | unknown gene and CJE14_RS00710 and unknown genes | -
Geranyltranstransferase | Geranyl diphosphate + Isopentenyl diphosphate → Farnesyl diphosphate + Diphosphate | cytosol | 2.5.1.10 | (unknown gene and CJE14_RS00710 and unknown genes or CJE14_RS00710 | -
Farnesyltranstransferase (Trans, Trans, Cis-Geranylgeranyl Diphosphate-Generating) | Farnesyl diphosphate + Isopentenyl diphosphate → Diphosphate + trans,trans,cis-Geranylgeranyl diphosphate | cytosol | 2.5.1.- | CJE14_RS00495 | -

Genes: CJE14_RS00710, CJE14_RS00495

Subsystem: Cholesterol metabolism